C5-Branched dibasic acid metabolism in Desulfovibrio vulgaris subsp. vulgaris (strain DP4)
Subsystem of Path2Models BMID000000140251, a genome-scale metabolic model of Desulfovibrio vulgaris subsp. vulgaris (strain DP4). It holds 5 reactions and 16 genes.
The model assigns no subsystems; reactions are grouped by the KEGG pathway of their KEGG reaction, so a group may be only a fragment of its pathway. Arrows are two-way because the pipeline did not curate directions.

1. R03898, EC 4.2.1.35
   H2O + citraconate(2-) ⇌ D-erythro-3-methylmalate(2-)  (intracellular)
   Genes: Dvul_0389 or Dvul_0390

2. (2R,3S)-3-methylmalate:NAD+ oxidoreductase, EC 1.1.1.85, 1.1.1.n5
   NADH(2-) + CO(2) + 2-oxobutanoate ⇌ D-erythro-3-methylmalate(2-) + NAD(+)  (intracellular)
   Genes: Dvul_0387

3. (R)-2-Methylmalate hydro-lyase, EC 4.2.1.35
   H2O + citraconate(2-) ⇌ D-citramalate(2-)  (intracellular)
   Genes: Dvul_0389 or Dvul_0390

4. pyruvate:pyruvate acetaldehydetransferase (decarboxylating), EC 2.2.1.6, 4.1.3.18
   H(+) + 2 pyruvate ⇌ CO(2) + 2-acetyllactate  (intracellular)
   Genes: Dvul_0101 or Dvul_1691 or Dvul_1692 or Dvul_2332 or Dvul_2623 or Dvul_2624 or MetaCyc_GHS0_102_MONOMER or MetaCyc_GHS0_1746_MONOMER or MetaCyc_GHS0_2397_MONOMER or MetaCyc_GHS0_1747_MONOMER or MetaCyc_GHS0_2691_MONOMER or MetaCyc_GHS0_2692_MONOMER

5. Itaconate:CoA ligase (ADP-forming), EC 6.2.1.5
   CoA + itaconate(2-) + ATP ⇌ itaconyl-CoA(5-) + ADP + phosphate  (intracellular)
   Genes: Dvul_1095